Glycolysis (SMP0502224)

Organism: Neisseria elongata subsp. glycolytica ATCC 29315
Category: Metabolite Pathway / Metabolic
Propagated by homology from SMP0290558

Summary:
Glycolysis is a metabolic pathway consisting of ten reactions that convert glucose to pyruvate, releasing energy to form ATP and NADH. It occurs in two phases: the chemical priming phase and the energy-yielding phase. In the priming phase, D-glucose, which can be imported or derived from galactose metabolism, is phosphorylated to glucose-6-phosphate by a hexokinase-like enzyme, using ATP. This is then converted to fructose-6-phosphate, which is further phosphorylated to fructose-1,6-bisphosphate by 6-phosphofructokinase, also using ATP. Aldolase then splits fructose-1,6-bisphosphate into dihydroxyacetone phosphate and glyceraldehyde-3-phosphate, which can interconvert via triosephosphate isomerase. In the energy-yielding phase, glyceraldehyde-3-phosphate is converted to 1,3-bisphosphoglycerate by glyceraldehyde-3-phosphate dehydrogenase, producing NADH in the process. ATP is generated when 1,3-bisphosphoglycerate is converted to 3-phosphoglycerate. Further steps involve the conversion of 3-phosphoglycerate to 2-phosphoglycerate by phosphoglycerate mutase, followed by conversion to phosphoenolpyruvate by enolase. Finally, pyruvate kinase converts phosphoenolpyruvate to pyruvate, producing ATP in the process. Pyruvate then participates in further metabolic pathways, including pyruvate metabolism, tyrosine metabolism, and the synthesis of pantothenate and CoA.